One subsystem of AGORA2 Escherichia coli KTE15, a genome-scale metabolic model of Escherichia coli KTE15, version 2.01: 28 reactions and 19 genes.

reaction | equation | compartment | EC | gene rule | PMID
oxidoreductase | 2-Octaprenyl-3-methyl-6-methoxy-1,4-benzoquinone + NADPH + O2 -> H2O + NADP+ + 2-Octaprenyl-3-methyl-5-hydroxy-6-methoxy-1,4-benzoquinone | cytosol | 1.14.13.- | 1169334.3.460_16.peg | -
3-demethylubiquinone-9 3-o-methyltransferase | S-Adenosyl-L-methionine + 2-Octaprenyl-3-methyl-5-hydroxy-6-methoxy-1,4-benzoquinone <-> S-Adenosyl-L-homocysteine + Ubiquinone-8 | cytosol | 2.1.1.64 | 1169334.3.2198_11.peg or 1169334.3.2198_11.peg or 1169334.3.4804_11.peg or 1169334.3.4804_11.peg or 1169334.3.4805_11.peg or 1169334.3.4805_11.peg | -
S-adenosylmethione,2-demthylmenaquinone methyltransferase (menaquinone 7) | S-Adenosyl-L-homocysteine + Menaquinol 7 + NADP+ -> 2-Demethylmenaquinone 7 + S-Adenosyl-L-methionine + NADPH | cytosol | - | - | -
1,4-dihydroxy-2-naphthoate polyprenyltransferase | 2-Demethylmenaquinone 7 + CO2 + NADH + Diphosphate -> 1,4-Dihydroxy-2-naphthoate + all-trans-Heptaprenyl diphosphate + NAD+ | cytosol | 2.5.1.74 | - | -
1,4-dihydroxy-2-naphthoate octaprenyltransferase | 1,4-Dihydroxy-2-naphthoate + all-trans-Octaprenyl diphosphate -> 2-Demethylmenaquinone 8 + CO2 + H+ + Diphosphate | cytosol | - | 1169334.3.4147.peg | -
S-adenosylmethione:2-demthylmenaquinone methyltransferase (menaquinone 8) | 2-Demethylmenaquinone 8 + S-Adenosyl-L-methionine <-> S-Adenosyl-L-homocysteine + H+ + Menaquinone 8 | cytosol | - | 1169334.3.4053.peg | -
1,4-dihydroxy-2-naphthoate octaprenyltransferase | 1,4-Dihydroxy-2-naphthoate + H+ + all-trans-Octaprenyl diphosphate -> 2-Demethylmenaquinol 8 + CO2 + Diphosphate | cytosol | 2.5.1.74 | - | -
S-adenosylmethione:2-demthylmenaquinole methyltransferase (menaquinone 8) | 2-Demethylmenaquinol 8 + S-Adenosyl-L-methionine -> S-Adenosyl-L-homocysteine + H+ + Menaquinol 8 | cytosol | 2.1.1.163 | - | -
3-Dimethylubiquinonol 3-methyltransferase | 2-Octaprenyl-3-methyl-5-hydroxy-6-methoxy-1,4-benzoquinol + S-Adenosyl-L-methionine -> S-Adenosyl-L-homocysteine + H+ + Ubiquinol-8 | cytosol | 2.1.1.64 | - | -
2-octaprenyl-6-hydroxyphenol methylase | 2-Octaprenyl-6-hydroxyphenol + S-Adenosyl-L-methionine -> 2-Octaprenyl-6-methoxyphenol + S-Adenosyl-L-homocysteine + H+ | cytosol | 2.1.1.222, 2.1.1.64 | 1169334.3.2198_11.peg or 1169334.3.2198_11.peg or 1169334.3.4804_11.peg or 1169334.3.4804_11.peg or 1169334.3.4805_11.peg or 1169334.3.4805_11.peg | -
2-octaprenyl-6-methoxyphenol hydroxylase | 2-Octaprenyl-6-methoxyphenol + O2 -> 2-Octaprenyl-6-methoxy-1,4-benzoquinone + H2O | cytosol | 1.14.13.- | 1169334.3.2872.peg | -
2-octaprenyl-6-methoxyphenol hydroxylase (anaerobic) | 2-Octaprenyl-6-methoxyphenol + 2 ATP + 3 H2O + NAD+ -> 2-Octaprenyl-6-methoxy-1,4-benzoquinol + 2 ADP + 3 H+ + NADH + 2 phosphate | cytosol | 1.14.13.- | - | -
2-Octaprenyl-6-methoxy-benzoquinol methylase | 2-Octaprenyl-6-methoxy-1,4-benzoquinol + S-Adenosyl-L-methionine -> 2-Octaprenyl-3-methyl-6-methoxy- 1,4-benzoquinol + S-Adenosyl-L-homocysteine + H+ | cytosol | 2.1.1.201 | - | -
2-Octaprenyl-3-methyl-6-methoxy-1,4-benzoquinol hydroxylase (anaerobic) | 2-Octaprenyl-3-methyl-6-methoxy- 1,4-benzoquinol + 2 ATP + 3 H2O + NAD+ -> 2-Octaprenyl-3-methyl-5-hydroxy-6-methoxy-1,4-benzoquinol + 2 ADP + 3 H+ + NADH + 2 phosphate | cytosol | 1.14.13.- | - | -
Chorismate pyruvate lyase | chorismate -> 4-hydroxybenzoate + Pyruvate | cytosol | 4.1.3.40 | 1169334.3.4266_1.peg | -
Hydroxybenzoate octaprenyltransferase | 4-hydroxybenzoate + all-trans-Octaprenyl diphosphate -> 3-Octaprenyl-4-hydroxybenzoate + Diphosphate | cytosol | 2.5.1.39 | 1169334.3.4267_4.peg | -
Octaprenyl-hydroxybenzoate decarboxylase | 3-Octaprenyl-4-hydroxybenzoate + H+ -> 2-Octaprenylphenol + CO2 | cytosol | 4.1.1.- | 1169334.3.4061_6.peg | -
R04987 | 2-Octaprenylphenol + H+ + NADPH + O2 -> 2-Octaprenyl-6-hydroxyphenol + H2O + NADP+ | cytosol | 1.14.13.- | 1169334.3.2871.peg | -
2-Octaprenylphenol hydroxylase (anaerobic) | 2-Octaprenylphenol + 2 ATP + 3 H2O + NAD+ -> 2-Octaprenyl-6-hydroxyphenol + 2 ADP + 3 H+ + NADH + 2 phosphate | cytosol | - | - | -
2 succinyl 6 hydroxy 2 4 cyclohexadiene 1 carboxylate synthase | 2-Oxoglutarate + H+ + Isochorismate <-> 2-Succinyl-6-hydroxy-2,4-cyclohexadiene-1-carboxylate + CO2 + Pyruvate | cytosol | 4.2.99.20, 2.2.1.9 | - | -
O-succinylbenzoate-CoA synthase | 2-Succinyl-6-hydroxy-2,4-cyclohexadiene-1-carboxylate -> H2O + o-Succinylbenzoate | cytosol | 4.2.1.- | 1169334.3.2230.peg | -
o-succinylbenzoate-CoA ligase | ATP + CoA + o-Succinylbenzoate -> AMP + Diphosphate + O-Succinylbenzoyl-CoA | cytosol | 6.2.1.26 | 1169334.3.2229.peg | -
1,4-dihydroxy-2-naphthoyl-CoA synthase | H+ + O-Succinylbenzoyl-CoA -> 1,4-Dihydroxy-2-naphthoyl-CoA + H2O | cytosol | - | WCU_RS13600 | -
1,4-dihydroxy-2-naphthoyl-CoA hydrolase | 1,4-Dihydroxy-2-naphthoyl-CoA + H2O -> CoA + 1,4-Dihydroxy-2-naphthoate + H+ | cytosol | - | 1169334.3.1548.peg | -
naphthoate synthase | O-Succinylbenzoyl-CoA -> CoA + 1,4-Dihydroxy-2-naphthoate | cytosol | 4.1.3.36 | 1169334.3.2231.peg | -
isochorismate synthase | chorismate <-> Isochorismate | cytosol | 5.4.99.6 | 1169334.3.2234.peg | -
2-succinyl-5-enolpyruvyl-6-hydroxy-3-cyclohexene-1-carboxylic-acid synthase | 2-Oxoglutarate + H+ + Isochorismate -> 2-Succinyl-5-enolpyruvyl-6-hydroxy-3-cyclohexene-1-carboxylate + CO2 | cytosol | 2.2.1.9 | 1169334.3.2233.peg | -
2-succinyl-6-hydroxy-2,4-cyclohexadiene-1-carboxylate synthase | 2-Succinyl-5-enolpyruvyl-6-hydroxy-3-cyclohexene-1-carboxylate -> 2-Succinyl-6-hydroxy-2,4-cyclohexadiene-1-carboxylate + Pyruvate | cytosol | 4.2.99.20 | 1169334.3.2232.peg | -

Genes: 1169334.3.460_16.peg, 1169334.3.2872.peg, 1169334.3.4053.peg, 1169334.3.4266_1.peg, 1169334.3.4147.peg, WCU_RS13600, 1169334.3.2198_11.peg, 1169334.3.4804_11.peg, 1169334.3.4805_11.peg, 1169334.3.4267_4.peg, 1169334.3.2234.peg, 1169334.3.1548.peg, 1169334.3.2871.peg, 1169334.3.2231.peg, 1169334.3.4061_6.peg, 1169334.3.2233.peg, 1169334.3.2232.peg, 1169334.3.2229.peg, 1169334.3.2230.peg

Subsystem: Ubiquinone and other terpenoid-quinone biosynthesis